Pathway: Nucleocytoplasmic transport - Agaricus bisporus var. bisporus H97
KEGG pathway abv03013
Organism: Agaricus bisporus var. bisporus H97 (Eukaryotes > Fungi > Basidiomycetes > Agaricomycetes)
Derived from the reference map by orthology, which does not show that the pathway is active here.
Class: Genetic Information Processing > Translation

The exchange of molecules between the nucleus and cytoplasm is mediated through nuclear pore complexes (NPCs) embedded in the nuclear envelope. The NPC is composed of highly conserved, distinct structural modules: the inner pore ring, the cytoplasmic and nuclear rings as well as the cytoplasmic filaments and the nuclear basket. Nuclear transport receptors (e.g. importins and exportins) mediate translocation of cargos through the NPC. Cargo proteins harbouring a nuclear export signal (NES) bind to exportins and Ran-GTP to form an export complex in the nucleoplasm. Nuclear export of bulk mRNA is provided by the non-karyopherin transport proteins TAP-p15 in a Ran-GTP-independent manner. Several EJC factors are known to function in mRNA export.

## Genes
AGABI2DRAFT_188223 (AGABI2DRAFT188223): hypothetical protein [K18723]
AGABI2DRAFT_149277 (AGABI2DRAFT149277): hypothetical protein [K18655; EC 5.6.2.7]
AGABI2DRAFT_191242 (AGABI2DRAFT191242): hypothetical protein [K14298]
AGABI2DRAFT_195739 (AGABI2DRAFT195739): hypothetical protein [K14297]
AGABI2DRAFT_225316 (AGABI2DRAFT225316): hypothetical protein [K14297]
AGABI2DRAFT_223923 (AGABI2DRAFT223923): hypothetical protein [K14319]
AGABI2DRAFT_190282 (AGABI2DRAFT190282): ubiquitin-conjugating enzyme9 [K10577]
AGABI2DRAFT_186175 (AGABI2DRAFT186175): hypothetical protein [K14304]
AGABI2DRAFT_196016 (AGABI2DRAFT196016): hypothetical protein [K14004]
AGABI2DRAFT_181072 (AGABI2DRAFT181072): hypothetical protein [K14301]
AGABI2DRAFT_216285 (AGABI2DRAFT216285): hypothetical protein [K14300]
AGABI2DRAFT_225560 (AGABI2DRAFT225560): hypothetical protein [K14299]
AGABI2DRAFT_120219 (AGABI2DRAFT120219): hypothetical protein [K25129]
AGABI2DRAFT_134740 (AGABI2DRAFT134740): hypothetical protein [K14307]
AGABI2DRAFT_226482 (AGABI2DRAFT226482): hypothetical protein [K14308]
AGABI2DRAFT_210470 (AGABI2DRAFT210470): hypothetical protein [K14310]
AGABI2DRAFT_221404 (AGABI2DRAFT221404): hypothetical protein [K14311]
AGABI2DRAFT_148042 (AGABI2DRAFT148042): hypothetical protein [K14312]
AGABI2DRAFT_182831 (AGABI2DRAFT182831): hypothetical protein [K14309]
AGABI2DRAFT_222487 (AGABI2DRAFT222487): hypothetical protein [K14313]
AGABI2DRAFT_195485 (AGABI2DRAFT195485): hypothetical protein [K14315]
AGABI2DRAFT_196887 (AGABI2DRAFT196887): hypothetical protein [K18725]
AGABI2DRAFT_190014 (AGABI2DRAFT190014): hypothetical protein [K20724]
AGABI2DRAFT_71914 (AGABI2DRAFT71914): hypothetical protein [K09291]
AGABI2DRAFT_178202 (AGABI2DRAFT178202): hypothetical protein [K18722]
AGABI2DRAFT_189943 (AGABI2DRAFT189943): hypothetical protein [K15042]
AGABI2DRAFT_227003 (AGABI2DRAFT227003): hypothetical protein [K14293]
AGABI2DRAFT_185642 (AGABI2DRAFT185642): hypothetical protein [K18752]
AGABI2DRAFT_182668 (AGABI2DRAFT182668): hypothetical protein [K15436]
AGABI2DRAFT_206092 (AGABI2DRAFT206092): hypothetical protein [K20221]
AGABI2DRAFT_220702 (AGABI2DRAFT220702): hypothetical protein [K20222]
AGABI2DRAFT_224634 (AGABI2DRAFT224634): hypothetical protein [K20223]
AGABI2DRAFT_213497 (AGABI2DRAFT213497): hypothetical protein [K20224]
AGABI2DRAFT_203086 (AGABI2DRAFT203086): hypothetical protein [K25201]
AGABI2DRAFT_121839 (AGABI2DRAFT121839): hypothetical protein [K25202]
AGABI2DRAFT_187358 (AGABI2DRAFT187358): hypothetical protein [K13151]
AGABI2DRAFT_190804 (AGABI2DRAFT190804): hypothetical protein [K14290]
AGABI2DRAFT_226927 (AGABI2DRAFT226927): hypothetical protein [K18423]
AGABI2DRAFT_201553 (AGABI2DRAFT201553): hypothetical protein [K14288]
AGABI2DRAFT_190352 (AGABI2DRAFT190352): hypothetical protein [K07936]
AGABI2DRAFT_133083 (AGABI2DRAFT133083): hypothetical protein [K03231]
AGABI2DRAFT_202158 (AGABI2DRAFT202158): hypothetical protein [K12882]
AGABI2DRAFT_190786 (AGABI2DRAFT190786): hypothetical protein [K12883]
AGABI2DRAFT_208350 (AGABI2DRAFT208350): hypothetical protein [K07562]
AGABI2DRAFT_193432 (AGABI2DRAFT193432): hypothetical protein [K12876]
AGABI2DRAFT_196012 (AGABI2DRAFT196012): mago nashi [K12877]
AGABI2DRAFT_192108 (AGABI2DRAFT192108): hypothetical protein [K13025; EC 5.6.2.7]
AGABI2DRAFT_194123 (AGABI2DRAFT194123): hypothetical protein [K12881]
AGABI2DRAFT_194237 (AGABI2DRAFT194237): hypothetical protein [K12881]
AGABI2DRAFT_194268 (AGABI2DRAFT194268): hypothetical protein [K12881]
AGABI2DRAFT_118092 (AGABI2DRAFT118092): hypothetical protein [K14327]
AGABI2DRAFT_187731 (AGABI2DRAFT187731): hypothetical protein [K14328]
AGABI2DRAFT_191117 (AGABI2DRAFT191117): hypothetical protein [K14284]
AGABI2DRAFT_147534 (AGABI2DRAFT147534): hypothetical protein [K14285]
AGABI2DRAFT_189825 (AGABI2DRAFT189825): hypothetical protein [K12812; EC 5.6.2.7]
AGABI2DRAFT_194307 (AGABI2DRAFT194307): hypothetical protein [K13171]
AGABI2DRAFT_135294 (AGABI2DRAFT135294): hypothetical protein [K14294]
AGABI2DRAFT_184463 (AGABI2DRAFT184463): hypothetical protein [K12879]
AGABI2DRAFT_188596 (AGABI2DRAFT188596): hypothetical protein [K12880]
